Metabolic pathways - Bacillus licheniformis DSM 13 = ATCC 14580 (part 3 of 8)
KEGG pathway bld01100
Organism: Bacillus licheniformis DSM 13 = ATCC 14580 (Prokaryotes > Bacteria > Bacilli > Bacillus)
Derived from the reference map by orthology, which does not show that the pathway is active here.

## UDP-MurNAc biosynthesis, Fru-6P => UDP-MurNAc (module M00995, complete in this genome)
3. alpha-D-Glucosamine 1-phosphate <=> N-Acetyl-alpha-D-glucosamine 1-phosphate. Acetyl-CoA + alpha-D-Glucosamine 1-phosphate <=> CoA + N-Acetyl-alpha-D-glucosamine 1-phosphate (R05332, EC 2.3.1.157). Catalysed by bifunctional UDP-N-acetylglucosamine pyrophosphorylase / glucosamine-1-phosphate N-acetyltransferase: glmU (BLi00063).
4. N-Acetyl-alpha-D-glucosamine 1-phosphate <=> UDP-N-acetyl-alpha-D-glucosamine. UTP + N-Acetyl-alpha-D-glucosamine 1-phosphate <=> Diphosphate + UDP-N-acetyl-alpha-D-glucosamine (R00416, EC 2.7.7.23). Catalysed by bifunctional UDP-N-acetylglucosamine pyrophosphorylase / glucosamine-1-phosphate N-acetyltransferase: glmU.
5. UDP-N-acetyl-alpha-D-glucosamine <=> UDP-N-acetyl-3-(1-carboxyvinyl)-D-glucosamine. Phosphoenolpyruvate + UDP-N-acetyl-alpha-D-glucosamine <=> UDP-N-acetyl-3-(1-carboxyvinyl)-D-glucosamine + Orthophosphate (R00660, EC 2.5.1.7). Catalysed by UDP-N-acetylglucosamine 1-carboxyvinyltransferase: murA1 (BLi03922), murA2 (BLi03958).
6. UDP-N-acetyl-3-(1-carboxyvinyl)-D-glucosamine <=> UDP-N-acetylmuramate. UDP-N-acetylmuramate + NAD+ <=> UDP-N-acetyl-3-(1-carboxyvinyl)-D-glucosamine + NADH + H+ (R03191, EC 1.3.1.98). Catalysed by UDP-N-acetylmuramate dehydrogenase: murB (BLi01740). Alternatively: UDP-N-acetylmuramate + NADP+ <=> UDP-N-acetyl-3-(1-carboxyvinyl)-D-glucosamine + NADPH + H+ (R03192, EC 1.3.1.98). Catalysed by UDP-N-acetylmuramate dehydrogenase: murB.

## Methylcitrate cycle (module M00982, complete in this genome)
1. Oxaloacetate + Propanoyl-CoA <=> 2-Methylcitrate. 2-Methylcitrate + CoA <=> Propanoyl-CoA + Oxaloacetate + H2O (R00931, EC 2.3.3.5). Catalysed by 2-methylcitrate synthase: citZ.
2. 2-Methylcitrate <=> 2-Methyl-trans-aconitate. Reaction R11263. No gene is listed for this step.
3. 2-Methyl-trans-aconitate <=> (Z)-But-2-ene-1,2,3-tricarboxylate. Reaction R11264. No gene is listed for this step.
  Alternative to steps 2-3: 2-Methylcitrate <=> (Z)-But-2-ene-1,2,3-tricarboxylate. 2-Methylcitrate <=> (Z)-But-2-ene-1,2,3-tricarboxylate + H2O (R04424, EC 4.2.1.79). Catalysed by 2-methylcitrate dehydratase: mmgE (BLi04095).
4. (Z)-But-2-ene-1,2,3-tricarboxylate <=> (2S,3R)-3-Hydroxybutane-1,2,3-tricarboxylate. (2S,3R)-3-Hydroxybutane-1,2,3-tricarboxylate <=> (Z)-But-2-ene-1,2,3-tricarboxylate + H2O (R04425, EC 4.2.1.99). Catalysed by aconitate hydratase A / 2-methylisocitrate dehydratase: citB.
5. (2S,3R)-3-Hydroxybutane-1,2,3-tricarboxylate <=> Succinate. (2S,3R)-3-Hydroxybutane-1,2,3-tricarboxylate <=> Pyruvate + Succinate (R00409, EC 4.1.3.30). Catalysed by isocitrate/methylisocitrate lyase: aceA (BLi04207); methylisocitrate lyase: yqiQ (BLi04096).
6. Succinate <=> Fumarate. Reaction R02164 (sdhA, sdhB, sdhC), as in step 8 of module M00009.
7. Fumarate <=> (S)-Malate. Reaction R01082 (citG), as in step 9 of module M00009.
8. (S)-Malate <=> Oxaloacetate. Reaction R00342 (mdh), as in step 10 of module M00009.

## Ornithine biosynthesis, glutamate => ornithine (module M00028, complete in this genome)
1. L-Glutamate <=> N-Acetyl-L-glutamate. Acetyl-CoA + L-Glutamate <=> CoA + N-Acetyl-L-glutamate (R00259, EC 2.3.1.1). Catalysed by glutamate N-acetyltransferase / amino-acid N-acetyltransferase: argJ (BLi01207).
2. N-Acetyl-L-glutamate <=> N-Acetyl-L-glutamate 5-phosphate. ATP + N-Acetyl-L-glutamate <=> ADP + N-Acetyl-L-glutamate 5-phosphate (R02649, EC 2.7.2.8). Catalysed by acetylglutamate kinase: argB (BLi01208).
3. N-Acetyl-L-glutamate 5-phosphate <=> N-Acetyl-L-glutamate 5-semialdehyde. N-Acetyl-L-glutamate 5-semialdehyde + Orthophosphate + NADP+ <=> N-Acetyl-L-glutamate 5-phosphate + NADPH + H+ (R03443, EC 1.2.1.38). Catalysed by N-acetyl-gamma-glutamyl-phosphate reductase: argC (BLi01206).
4. N-Acetyl-L-glutamate 5-semialdehyde <=> N-Acetylornithine. N-Acetylornithine + 2-Oxoglutarate <=> N-Acetyl-L-glutamate 5-semialdehyde + L-Glutamate (R02283, EC 2.6.1.11). Catalysed by acetylornithine/N-succinyldiaminopimelate aminotransferase: argD (BLi01209).
5. N-Acetylornithine <=> L-Ornithine. N-Acetylornithine + H2O <=> Acetate + L-Ornithine (R00669, EC 3.5.1.16). Catalysed by acetylornithine deacetylase: yodQ (BLi02296). Alternatively: N-Acetylornithine + L-Glutamate <=> L-Ornithine + N-Acetyl-L-glutamate (R02282, EC 2.3.1.35). Catalysed by glutamate N-acetyltransferase / amino-acid N-acetyltransferase: argJ.

## Glyoxylate cycle (module M00012, complete in this genome)
1. Acetyl-CoA + Oxaloacetate <=> Citrate. Reaction R00351 (citA, citZ, mmgD), as in step 1 of module M00009.
2. Citrate <=> cis-Aconitate. Reaction R01325 (citB), as in step 2 of module M00009.
3. cis-Aconitate <=> Isocitrate. Reaction R01900 (citB), as in step 2 of module M00009.
4. Isocitrate <=> Glyoxylate. Isocitrate <=> Succinate + Glyoxylate (R00479, EC 4.1.3.1). Catalysed by isocitrate/methylisocitrate lyase: aceA.
5. Acetyl-CoA + Glyoxylate <=> (S)-Malate. (S)-Malate + CoA <=> Acetyl-CoA + H2O + Glyoxylate (R00472, EC 2.3.3.9). Catalysed by malate synthase: aceB (BLi04208).
6. (S)-Malate <=> Oxaloacetate. Reaction R00342 (mdh), as in step 10 of module M00009.

## Cysteine biosynthesis, methionine => cysteine (module M00609, complete in this genome)
1. L-Methionine <=> S-Adenosyl-L-methionine. Reaction R00177 (metK), as in step 1 of module M00034.
2. S-Adenosyl-L-methionine <=> S-Adenosyl-L-homocysteine (R10404, EC 2.1.1.-). Catalysed by putative AdoMet-dependent methyltransferase: yrrT (BLi02856).
3. S-Adenosyl-L-homocysteine <=> S-Ribosyl-L-homocysteine. S-Adenosyl-L-homocysteine + H2O <=> S-Ribosyl-L-homocysteine + Adenine (R00194, EC 3.2.2.9). Catalysed by adenosylhomocysteine nucleosidase: mtnN.
4. S-Ribosyl-L-homocysteine <=> L-Homocysteine. S-Ribosyl-L-homocysteine <=> (S)-4,5-Dihydroxypentane-2,3-dione + L-Homocysteine (R01291, EC 4.4.1.21). Catalysed by S-ribosylhomocysteine lyase: luxS (BLi03209).
5. L-Homocysteine <=> L-Cystathionine. O-Acetyl-L-serine + L-Homocysteine <=> L-Cystathionine + Acetate (R10305, EC 2.5.1.134). Catalysed by cystathionine beta-synthase (O-acetyl-L-serine): mccA (BLi02854).
6. L-Cystathionine <=> L-Cysteine. L-Cystathionine + H2O <=> L-Cysteine + Ammonia + 2-Oxobutanoate (R01001, EC 4.4.1.1). Catalysed by cystathionine gamma-lyase / homocysteine desulfhydrase: mccB (BLi02853).

## Guanine ribonucleotide biosynthesis, IMP => GDP,GTP (module M00050, complete in this genome)
1. IMP <=> Xanthosine 5'-phosphate. IMP + NAD+ + H2O <=> Xanthosine 5'-phosphate + NADH + H+ (R01130, EC 1.1.1.205). Catalysed by IMP dehydrogenase: guaB (BLi00014).
2. Xanthosine 5'-phosphate <=> GMP. ATP + Xanthosine 5'-phosphate + Ammonia <=> AMP + Diphosphate + GMP (R01230, EC 6.3.5.2). Catalysed by GMP synthase (glutamine-hydrolysing): guaA (BLi00686). Alternatively: ATP + Xanthosine 5'-phosphate + L-Glutamine + H2O <=> AMP + Diphosphate + GMP + L-Glutamate (R01231, EC 6.3.5.2). Catalysed by GMP synthase (glutamine-hydrolysing): guaA.
3. GMP <=> GDP. ATP + GMP <=> ADP + GDP (R00332, EC 2.7.4.8). Catalysed by guanylate kinase: gmk (BLi01789).
4. GDP <=> GTP. ATP + GDP <=> ADP + GTP (R00330, EC 2.7.4.6). Catalysed by nucleoside-diphosphate kinase: ndk.

## Pyrimidine ribonucleotide biosynthesis, UMP => UDP/UTP,CDP/CTP (module M00052, complete in this genome)
1. UMP <=> UDP. ATP + UMP <=> ADP + UDP (R00158, EC 2.7.4.22). Catalysed by uridylate kinase: pyrH (BLi01872).
2. UDP <=> UTP. ATP + UDP <=> ADP + UTP (R00156, EC 2.7.4.6). Catalysed by nucleoside-diphosphate kinase: ndk.
3. UTP <=> CTP. ATP + UTP + Ammonia <=> ADP + Orthophosphate + CTP (R00571, EC 6.3.4.2). Catalysed by CTP synthase: pyrG (BLi03963). Alternatively: ATP + UTP + L-Glutamine + H2O <=> ADP + Orthophosphate + CTP + L-Glutamate (R00573, EC 6.3.4.2). Catalysed by CTP synthase: pyrG.
4. CTP <=> CDP. ATP + CDP <=> ADP + CTP (R00570, EC 2.7.4.6). Catalysed by nucleoside-diphosphate kinase: ndk.

## NAD biosynthesis, aspartate => quinolinate => NAD (module M00115, complete in this genome)
1. L-Aspartate <=> Iminoaspartate. L-Aspartate + Oxygen <=> Iminoaspartate + Hydrogen peroxide (R00481, EC 1.4.3.16). Catalysed by L-aspartate oxidase: nadB (BLi02914).
2. Iminoaspartate <=> Quinolinate. Quinolinate + 2 H2O + Orthophosphate <=> Iminoaspartate + Glycerone phosphate (R04292, EC 2.5.1.72). Catalysed by quinolinate synthase: nadA (BLi02912).
3. Quinolinate <=> Nicotinate D-ribonucleotide. Nicotinate D-ribonucleotide + Diphosphate + CO2 <=> Quinolinate + 5-Phospho-alpha-D-ribose 1-diphosphate (R03348, EC 2.4.2.19). Catalysed by nicotinate-nucleotide pyrophosphorylase (carboxylating): nadC (BLi02913).
4. Nicotinate D-ribonucleotide <=> Deamino-NAD+. ATP + Nicotinate D-ribonucleotide <=> Diphosphate + Deamino-NAD+ (R03005, EC 2.7.7.18). Catalysed by nicotinate-nucleotide adenylyltransferase: nadD (BLi02757).
5. Deamino-NAD+ <=> NAD+. ATP + Deamino-NAD+ + Ammonia <=> AMP + Diphosphate + NAD+ (R00189, EC 6.3.1.5). Catalysed by NAD+ synthase: nadE (BLi00370).

## Pantothenate biosynthesis, valine/L-aspartate => pantothenate (module M00119, complete in this genome)
1. L-Valine <=> 3-Methyl-2-oxobutanoic acid. Reaction R01214 (BLi02962, ywaA), as in step 5 of module M00019.
2. 3-Methyl-2-oxobutanoic acid <=> 2-Dehydropantoate. 5,10-Methylenetetrahydrofolate + 3-Methyl-2-oxobutanoic acid + H2O <=> Tetrahydrofolate + 2-Dehydropantoate (R01226, EC 2.1.2.11). Catalysed by 3-methyl-2-oxobutanoate hydroxymethyltransferase: panB (BLi02378).
3. 2-Dehydropantoate <=> (R)-Pantoate. (R)-Pantoate + NADP+ <=> 2-Dehydropantoate + NADPH + H+ (R02472, EC 1.1.1.169). Catalysed by 2-dehydropantoate 2-reductase: ylbQ (BLi01728).
4. New starting compound: L-Aspartate <=> beta-Alanine. L-Aspartate <=> beta-Alanine + CO2 (R00489, EC 4.1.1.11). Catalysed by aspartate 1-decarboxylase: panD (BLi02376).
5. (R)-Pantoate + beta-Alanine <=> Pantothenate. ATP + (R)-Pantoate + beta-Alanine <=> AMP + Diphosphate + Pantothenate (R02473, EC 6.3.2.1). Catalysed by pantoate--beta-alanine ligase: panC (BLi02377).

## Coenzyme A biosynthesis, pantothenate => CoA (module M00120, complete in this genome)
1. Pantothenate <=> D-4'-Phosphopantothenate. ATP + Pantothenate <=> ADP + D-4'-Phosphopantothenate (R03018, EC 2.7.1.33). Catalysed by type I pantothenate kinase: coaA (BLi02540); type III pantothenate kinase: coaX (BLi00086).
2. D-4'-Phosphopantothenate <=> (R)-4'-Phosphopantothenoyl-L-cysteine. CTP + D-4'-Phosphopantothenate + L-Cysteine <=> CMP + Diphosphate + (R)-4'-Phosphopantothenoyl-L-cysteine (R04231, EC 6.3.2.5). Catalysed by phosphopantothenoylcysteine decarboxylase / phosphopantothenate---cysteine ligase: yloY (BLi01791).
3. (R)-4'-Phosphopantothenoyl-L-cysteine <=> Pantetheine 4'-phosphate. (R)-4'-Phosphopantothenoyl-L-cysteine <=> Pantetheine 4'-phosphate + CO2 (R03269, EC 4.1.1.36). Catalysed by phosphopantothenoylcysteine decarboxylase / phosphopantothenate---cysteine ligase: yloY.
4. Pantetheine 4'-phosphate <=> Dephospho-CoA. ATP + Pantetheine 4'-phosphate <=> Diphosphate + Dephospho-CoA (R03035, EC 2.7.7.3). Catalysed by pantetheine-phosphate adenylyltransferase: ylbI (BLi01719).
5. Dephospho-CoA <=> CoA. ATP + Dephospho-CoA <=> ADP + CoA (R00130, EC 2.7.1.24). Catalysed by dephospho-CoA kinase: ytaG (BLi03054).

## Biotin biosynthesis, pimeloyl-ACP/CoA => biotin (module M00123, complete in this genome)
1. Pimeloyl-[acyl-carrier protein] <=> 8-Amino-7-oxononanoate. Pimeloyl-[acyl-carrier protein] + L-Alanine <=> 8-Amino-7-oxononanoate + Acyl-carrier protein + CO2 (R10124, EC 2.3.1.47). Catalysed by 8-amino-7-oxononanoate synthase: bioF (BLi00768).
2. New starting compound: Pimeloyl-CoA <=> 8-Amino-7-oxononanoate. Pimeloyl-CoA + L-Alanine <=> 8-Amino-7-oxononanoate + CoA + CO2 (R03210, EC 2.3.1.47). Catalysed by 8-amino-7-oxononanoate synthase: bioF.
3. 8-Amino-7-oxononanoate <=> 7,8-Diaminononanoate. Reaction R03231. No gene is listed for this step.
  Alternative to step 3: 8-Amino-7-oxononanoate <=> 7,8-Diaminononanoate. L-Lysine + 8-Amino-7-oxononanoate <=> L-2-Aminoadipate 6-semialdehyde + 7,8-Diaminononanoate (R10699, EC 2.6.1.105). Catalysed by lysine---8-amino-7-oxononanoate aminotransferase: bioA (BLi00767).
4. 7,8-Diaminononanoate <=> Dethiobiotin. ATP + 7,8-Diaminononanoate + CO2 <=> ADP + Orthophosphate + Dethiobiotin (R03182, EC 6.3.3.3). Catalysed by dethiobiotin synthetase: bioD (BLi00769).
5. Dethiobiotin <=> Biotin. Dethiobiotin + Sulfur donor + 2 S-Adenosyl-L-methionine + 2 e- + 2 H+ <=> Biotin + 2 L-Methionine + 2 5'-Deoxyadenosine (R01078, EC 2.8.1.6). Catalysed by biotin synthase: bioB (BLi00770).

## Galacturonate degradation, bacteria, galacturonate => pyruvate + glyceraldehyde-3P (module M00631, complete in this genome)
1. D-Galacturonate <=> D-Tagaturonate (R01983, EC 5.3.1.12). Catalysed by glucuronate isomerase: uxaC (BLi03516).
2. D-Tagaturonate <=> D-Altronate. D-Altronate + NAD+ <=> D-Tagaturonate + NADH + H+ (R02555, EC 1.1.1.58). Catalysed by tagaturonate reductase: uxaB (BLi03513).
3. D-Altronate <=> 2-Dehydro-3-deoxy-D-gluconate. D-Altronate <=> 2-Dehydro-3-deoxy-D-gluconate + H2O (R01540, EC 4.2.1.7). Catalysed by altronate hydrolase: uxaA (BLi03512).
4. 2-Dehydro-3-deoxy-D-gluconate <=> 2-Dehydro-3-deoxy-6-phospho-D-gluconate. ATP + 2-Dehydro-3-deoxy-D-gluconate <=> ADP + 2-Dehydro-3-deoxy-6-phospho-D-gluconate (R01541, EC 2.7.1.45). Catalysed by 2-dehydro-3-deoxygluconokinase: kdgK1 (BLi03827), kdgK2 (BLi04072).
5. 2-Dehydro-3-deoxy-6-phospho-D-gluconate <=> Pyruvate + D-Glyceraldehyde 3-phosphate. 2-Dehydro-3-deoxy-6-phospho-D-gluconate <=> D-Glyceraldehyde 3-phosphate + Pyruvate (R05605, EC 4.1.2.14). Catalysed by 2-dehydro-3-deoxyphosphogluconate aldolase / (4S)-4-hydroxy-2-oxoglutarate aldolase: kdgA (BLi03826), dgoA (BLi04071).

## Molybdenum cofactor biosynthesis, GTP => molybdenum cofactor (module M00880, complete in this genome)
1. GTP <=> (8S)-3',8-Cyclo-7,8-dihydroguanosine 5'-triphosphate. GTP + S-Adenosyl-L-methionine + Reduced acceptor <=> (8S)-3',8-Cyclo-7,8-dihydroguanosine 5'-triphosphate + 5'-Deoxyadenosine + L-Methionine + Acceptor (R09394, EC 4.1.99.22). Catalysed by GTP 3',8-cyclase: moaA (BLi03915).
2. (8S)-3',8-Cyclo-7,8-dihydroguanosine 5'-triphosphate <=> Precursor Z. (8S)-3',8-Cyclo-7,8-dihydroguanosine 5'-triphosphate + H2O <=> Precursor Z + Diphosphate (R11372, EC 4.6.1.17). Catalysed by cyclic pyranopterin monophosphate synthase: moaC (BLi00617).
3. Precursor Z <=> Molybdopterin. Precursor Z + 2 Thiocarboxy-[sulfur-carrier protein] <=> Molybdopterin + 2 Sulfur-carrier protein (R09395, EC 2.8.1.12). Catalysed by molybdopterin synthase catalytic subunit: moaE (BLi01643).
4. Molybdopterin <=> Adenylated molybdopterin. ATP + Molybdopterin <=> Diphosphate + Adenylated molybdopterin (R09726, EC 2.7.7.75). Catalysed by molybdopterin adenylyltransferase: moaB (BLi03085).
5. Adenylated molybdopterin <=> Molybdoenzyme molybdenum cofactor. Adenylated molybdopterin + Molybdate <=> Molybdoenzyme molybdenum cofactor + AMP + H2O (R09735, EC 2.10.1.1). Catalysed by molybdopterin molybdotransferase: moeA (BLi01641).

## Adenine ribonucleotide biosynthesis, IMP => ADP,ATP (module M00049, complete in this genome)
1. IMP <=> N6-(1,2-Dicarboxyethyl)-AMP. GTP + IMP + L-Aspartate <=> GDP + Orthophosphate + N6-(1,2-Dicarboxyethyl)-AMP (R01135, EC 6.3.4.4). Catalysed by adenylosuccinate synthase: purA (BLi04341).
2. N6-(1,2-Dicarboxyethyl)-AMP <=> AMP. N6-(1,2-Dicarboxyethyl)-AMP <=> Fumarate + AMP (R01083, EC 4.3.2.2). Catalysed by adenylosuccinate lyase: purB.
3. AMP <=> ADP. ATP + AMP <=> 2 ADP (R00127, EC 2.7.4.3). Catalysed by adenylate kinase: adk (BLi00154).
4. ADP <=> ATP. ATP + NDP <=> ADP + Nucleoside triphosphate (R00331, EC 2.7.4.6). Catalysed by nucleoside-diphosphate kinase: ndk.

## Polyamine biosynthesis, arginine => agmatine => putrescine => spermidine (module M00133, complete in this genome)
1. L-Arginine <=> Agmatine. L-Arginine <=> Agmatine + CO2 (R00566, EC 4.1.1.19). Catalysed by arginine decarboxylase: speA (BLi01681).
2. Agmatine <=> Putrescine. Agmatine + H2O <=> Putrescine + Urea (R01157, EC 3.5.3.11). Catalysed by agmatinase: speB (BLi03973).
3. New starting compound: S-Adenosyl-L-methionine <=> S-Adenosylmethioninamine. Reaction R00178 (speD), as in step 2 of module M00034.
4. S-Adenosylmethioninamine + Putrescine <=> Spermidine. Reaction R01920 (speE), as in step 3 of module M00034.

## C1-unit interconversion, prokaryotes (module M00140, complete in this genome)
1. Tetrahydrofolate <=> 5,10-Methylenetetrahydrofolate. 5,10-Methylenetetrahydrofolate + Glycine + H2O <=> Tetrahydrofolate + L-Serine (R00945, EC 2.1.2.1). Catalysed by glycine hydroxymethyltransferase: glyA (BLi03935).
2. 5,10-Methylenetetrahydrofolate <=> 5,10-Methenyltetrahydrofolate. 5,10-Methylenetetrahydrofolate + NADP+ <=> 5,10-Methenyltetrahydrofolate + NADPH (R01220, EC 1.5.1.5). Catalysed by methylenetetrahydrofolate dehydrogenase (NADP+) / methenyltetrahydrofolate cyclohydrolase: folD (BLi02602).
3. 5,10-Methenyltetrahydrofolate <=> 10-Formyltetrahydrofolate. 5,10-Methenyltetrahydrofolate + H2O <=> 10-Formyltetrahydrofolate + H+ (R01655, EC 3.5.4.9). Catalysed by methylenetetrahydrofolate dehydrogenase (NADP+) / methenyltetrahydrofolate cyclohydrolase: folD.
4. 10-Formyltetrahydrofolate <=> Tetrahydrofolate. Tetrahydrofolate + Formate + ATP <=> ADP + Orthophosphate + 10-Formyltetrahydrofolate (R00943, EC 6.3.4.3). Catalysed by formate--tetrahydrofolate ligase: fhs (BLi02328).

## Formaldehyde assimilation, ribulose monophosphate pathway (module M00345, complete in this genome)
1. D-Ribulose 5-phosphate + Formaldehyde <=> D-arabino-Hex-3-ulose 6-phosphate (R05338, EC 4.1.2.43). Catalysed by 3-hexulose-6-phosphate synthase: hxlA (BLi02805).
2. D-arabino-Hex-3-ulose 6-phosphate <=> D-Fructose 6-phosphate (R05339, EC 5.3.1.27). Catalysed by 6-phospho-3-hexuloisomerase: hxlB (BLi02804).
3. D-Fructose 6-phosphate <=> D-Fructose 1,6-bisphosphate. Reaction R00756 (pfkA), as in step 3 of module M00001.
4. D-Fructose 1,6-bisphosphate <=> D-Glyceraldehyde 3-phosphate. Reaction R01068 (fbaA), as in step 4 of module M00001.

## Assimilatory sulfate reduction, sulfate => H2S (module M00176, complete in this genome)
1. Sulfate <=> Adenylyl sulfate. ATP + Sulfate <=> Diphosphate + Adenylyl sulfate (R00529, EC 2.7.7.4). Catalysed by sulfate adenylyltransferase: sat (BLi01780).
2. Adenylyl sulfate <=> 3'-Phosphoadenylyl sulfate. ATP + Adenylyl sulfate <=> ADP + 3'-Phosphoadenylyl sulfate (R00509, EC 2.7.1.25). Catalysed by adenylylsulfate kinase: cysC (BLi01781).
3. 3'-Phosphoadenylyl sulfate <=> Sulfite. Thioredoxin + 3'-Phosphoadenylyl sulfate <=> Thioredoxin disulfide + Sulfite + Adenosine 3',5'-bisphosphate (R02021, EC 1.8.4.8). Catalysed by phosphoadenosine phosphosulfate reductase: cysH1 (BLi01778), cysH2 (BLi02154).
4. Sulfite <=> Hydrogen sulfide. Hydrogen sulfide + 3 NADP+ + 3 H2O <=> Sulfite + 3 NADPH + 3 H+ (R00858, EC 1.8.1.2). Catalysed by sulfite reductase (NADPH) flavoprotein alpha-component: cysJ (BLi01302); sulfite reductase (NADPH) hemoprotein beta-component: cysI (BLi01303).

## Betaine biosynthesis, choline => betaine (module M00555, complete in this genome)
1. Choline <=> Betaine aldehyde. Choline + NAD+ <=> Betaine aldehyde + NADH + H+ (R08557, EC 1.1.1.1). Catalysed by choline dehydrogenase: gbsB (BLi03269). Alternatively: Choline + NADP+ <=> Betaine aldehyde + NADPH + H+ (R08558, EC 1.1.1.1). Catalysed by choline dehydrogenase: gbsB.
2. Betaine aldehyde <=> Betaine. Betaine aldehyde + NAD+ + H2O <=> Betaine + NADH + 2 H+ (R02565, EC 1.2.1.8). Catalysed by betaine-aldehyde dehydrogenase: gbsA (BLi03270). Alternatively: Betaine aldehyde + NADP+ + H2O <=> Betaine + NADPH + 2 H+ (R02566, EC 1.2.1.8). Catalysed by betaine-aldehyde dehydrogenase: gbsA.

## Glycine cleavage system (module M00621, complete in this genome)
1. Glycine + Lipoylprotein <=> [Protein]-S8-aminomethyldihydrolipoyllysine + CO2 (R03425, EC 1.4.4.2). Catalysed by glycine cleavage system P protein (glycine dehydrogenase) subunit 1: gcvPA (BLi02630); glycine cleavage system P protein (glycine dehydrogenase) subunit 2: gcvPB (BLi02629).
2. [Protein]-S8-aminomethyldihydrolipoyllysine + Tetrahydrofolate <=> Dihydrolipoylprotein + 5,10-Methylenetetrahydrofolate + Ammonia (R04125, EC 2.1.2.10). Catalysed by glycine cleavage system T protein (aminomethyltransferase): gcvT (BLi02631).
3. Dihydrolipoylprotein <=> Lipoylprotein. Dihydrolipoylprotein + NAD+ <=> Lipoylprotein + NADH + H+ (R03815, EC 1.8.1.4). Catalysed by dihydrolipoyl dehydrogenase: acoL, pdhD, lpdV.
4. From the substrate of step 2: Glycine + Tetrahydrofolate <=> Ammonia + 5,10-Methylenetetrahydrofolate. Glycine + Tetrahydrofolate + NAD+ <=> 5,10-Methylenetetrahydrofolate + Ammonia + CO2 + NADH + H+ (R01221, EC 1.4.1.27). Catalysed by glycine cleavage system P protein (glycine dehydrogenase) subunit 1: gcvPA; glycine cleavage system P protein (glycine dehydrogenase) subunit 2: gcvPB; dihydrolipoyl dehydrogenase: acoL, pdhD, lpdV; glycine cleavage system T protein (aminomethyltransferase): gcvT; glycine cleavage system H protein: gcvH (BLi03462).

## Galactose degradation, Leloir pathway, galactose => alpha-D-glucose-1P (module M00632, complete in this genome)
1. D-Galactose <=> alpha-D-Galactose (R10619, EC 5.1.3.3). Catalysed by aldose 1-epimerase: galM (BLi01042).
2. alpha-D-Galactose <=> alpha-D-Galactose 1-phosphate. ATP + alpha-D-Galactose <=> ADP + alpha-D-Galactose 1-phosphate (R01092, EC 2.7.1.6). Catalysed by galactokinase: galK (BLi04282).
3. alpha-D-Galactose 1-phosphate + UDP-glucose <=> UDP-alpha-D-galactose + D-Glucose 1-phosphate. UDP-glucose + alpha-D-Galactose 1-phosphate <=> D-Glucose 1-phosphate + UDP-alpha-D-galactose (R00955, EC 2.7.7.12). Catalysed by UDPglucose--hexose-1-phosphate uridylyltransferase: galT (BLi04284).
4. UDP-alpha-D-galactose <=> UDP-glucose. UDP-glucose <=> UDP-alpha-D-galactose (R00291, EC 5.1.3.2). Catalysed by UDP-glucose 4-epimerase: galE1 (BLi01280), BLi03803, galE2 (BLi04041), galE3 (BLi04190), galE4 (BLi04283).

## Leucine biosynthesis, 2-oxoisovalerate => 2-oxoisocaproate (module M00432, complete in this genome)
1. 3-Methyl-2-oxobutanoic acid + Acetyl-CoA <=> alpha-Isopropylmalate. alpha-Isopropylmalate + CoA <=> Acetyl-CoA + 3-Methyl-2-oxobutanoic acid + H2O (R01213, EC 2.3.3.13). Catalysed by 2-isopropylmalate synthase: leuA (BLi02958).
2. alpha-Isopropylmalate => (2R,3S)-3-Isopropylmalate. alpha-Isopropylmalate <=> 2-Isopropylmaleate + H2O (R03968, EC 4.2.1.33). Catalysed by 3-isopropylmalate/(R)-2-methylmalate dehydratase large subunit: leuC (BLi02956); 3-isopropylmalate/(R)-2-methylmalate dehydratase small subunit: leuD (BLi02955). Then: (2R,3S)-3-Isopropylmalate <=> 2-Isopropylmaleate + H2O (R04001, EC 4.2.1.33). Catalysed by 3-isopropylmalate/(R)-2-methylmalate dehydratase large subunit: leuC; 3-isopropylmalate/(R)-2-methylmalate dehydratase small subunit: leuD.
3. (2R,3S)-3-Isopropylmalate <=> 4-Methyl-2-oxopentanoate. (2R,3S)-3-Isopropylmalate + NAD+ <=> (2S)-2-Isopropyl-3-oxosuccinate + NADH + H+ (R04426, EC 1.1.1.85). Catalysed by 3-isopropylmalate dehydrogenase: leuB (BLi02957). Then: 4-Methyl-2-oxopentanoate + CO2 <=> (2S)-2-Isopropyl-3-oxosuccinate (R01652). Non-enzymatic.

## Fatty acid biosynthesis, initiation (module M00082, complete in this genome)
1. Acetyl-CoA <=> Malonyl-CoA. ATP + Acetyl-CoA + HCO3- <=> ADP + Orthophosphate + Malonyl-CoA (R00742, EC 6.4.1.2). Catalysed by acetyl-CoA carboxylase, biotin carboxylase subunit: accC1 (BLi02143), accC2 (BLi02605); acetyl-CoA carboxylase carboxyl transferase subunit alpha: accA (BLi03069); acetyl-CoA carboxylase carboxyl transferase subunit beta: accD (BLi03070); acetyl-CoA carboxylase biotin carboxyl carrier protein: yngHB (BLi02142), accB (BLi02606).
2. Malonyl-CoA <=> Malonyl-[acyl-carrier protein]. Malonyl-CoA + Acyl-carrier protein <=> CoA + Malonyl-[acyl-carrier protein] (R01626, EC 2.3.1.39). Catalysed by [acyl-carrier-protein] S-malonyltransferase: fabD (BLi01811).
3. From the substrate of step 1: Acetyl-CoA <=> Acetyl-[acyl-carrier protein]. Reaction R01624. No gene is listed for this step.
4. Acetyl-[acyl-carrier protein] + Malonyl-[acyl-carrier protein] <=> Acetoacetyl-[acp]. Reaction R04355 (fabF), as in step 1 of module M00083.
  Alternative to steps 3-4: Acetyl-CoA + Malonyl-[acyl-carrier protein] <=> Acetoacetyl-[acp]. Acetyl-CoA + Malonyl-[acyl-carrier protein] <=> Acetoacetyl-[acp] + CoA + CO2 (R10707, EC 2.3.1.180). Catalysed by 3-oxoacyl-[acyl-carrier-protein] synthase III: fabH1 (BLi01097), fabH2 (BLi01221).

## Glycogen biosynthesis, glucose-1P => glycogen/starch (module M00854, complete in this genome)
1. D-Glucose 1-phosphate <=> UDP-glucose. UTP + D-Glucose 1-phosphate <=> Diphosphate + UDP-glucose (R00289, EC 2.7.7.9). Catalysed by UTP--glucose-1-phosphate uridylyltransferase: yngB (BLi01281), gtaB (BLi03813).
2. UDP-glucose <=> Amylose. Reaction R00292. No gene is listed for this step.
3. From the substrate of step 1: D-Glucose 1-phosphate <=> ADP-glucose. ATP + D-Glucose 1-phosphate <=> Diphosphate + ADP-glucose (R00948, EC 2.7.7.27). Catalysed by glucose-1-phosphate adenylyltransferase: glgD (BLi03228), glgC (BLi03229).
4. ADP-glucose <=> Amylose. ADP-glucose + Amylose <=> ADP + Amylose (R02421, EC 2.4.1.21). Catalysed by starch synthase: glgA (BLi03227).
5. Amylose <=> Starch (R02110, EC 2.4.1.18). Catalysed by 1,4-alpha-glucan branching enzyme: glgB (BLi03230).

## Proline metabolism (module M00972, complete in this genome)
1. L-Ornithine <=> L-Glutamate 5-semialdehyde. L-Ornithine + 2-Oxoglutarate <=> L-Glutamate 5-semialdehyde + L-Glutamate (R00667, EC 2.6.1.13). Catalysed by ornithine--oxo-acid transaminase: rocD (BLi00422).
2. L-Glutamate 5-semialdehyde <=> (S)-1-Pyrroline-5-carboxylate. L-Glutamate 5-semialdehyde <=> (S)-1-Pyrroline-5-carboxylate + H2O (R03314). Non-enzymatic.
3. (S)-1-Pyrroline-5-carboxylate <=> L-Proline. L-Proline + NAD+ <=> (S)-1-Pyrroline-5-carboxylate + NADH + H+ (R01248, EC 1.5.1.2). Catalysed by pyrroline-5-carboxylate reductase: proG (BLi01391), proH (BLi02150), proI (BLi02549). Alternatively: L-Proline + NADP+ <=> (S)-1-Pyrroline-5-carboxylate + NADPH + H+ (R01251, EC 1.5.1.2). Catalysed by pyrroline-5-carboxylate reductase: proG, proH, proI.
4. L-Proline <=> (S)-1-Pyrroline-5-carboxylate. L-Proline + Quinone <=> (S)-1-Pyrroline-5-carboxylate + Hydroquinone (R01253, EC 1.5.5.2). Catalysed by proline dehydrogenase: putB (BLi00373).

## Thiamine salvage pathway, HMP/HET => TMP (module M00899, complete in this genome)
1. 5-(2-Hydroxyethyl)-4-methylthiazole <=> 4-Methyl-5-(2-phosphooxyethyl)thiazole. ATP + 5-(2-Hydroxyethyl)-4-methylthiazole <=> ADP + 4-Methyl-5-(2-phosphooxyethyl)thiazole (R04448, EC 2.7.1.50). Catalysed by hydroxyethylthiazole kinase: thiM (BLi04052).
2. New starting compound: 4-Amino-5-hydroxymethyl-2-methylpyrimidine <=> 4-Amino-2-methyl-5-(phosphooxymethyl)pyrimidine. ATP + 4-Amino-5-hydroxymethyl-2-methylpyrimidine <=> ADP + 4-Amino-2-methyl-5-(phosphooxymethyl)pyrimidine (R03471, EC 2.7.1.49). Catalysed by hydroxymethylpyrimidine/phosphomethylpyrimidine kinase: thiD.
3. 4-Amino-2-methyl-5-(phosphooxymethyl)pyrimidine <=> 4-Amino-5-hydroxymethyl-2-methylpyrimidine diphosphate. Reaction R04509 (thiD), as in step 7 of module M00895.
4. 4-Amino-5-hydroxymethyl-2-methylpyrimidine diphosphate + 4-Methyl-5-(2-phosphooxyethyl)thiazole <=> Thiamin monophosphate. 4-Amino-5-hydroxymethyl-2-methylpyrimidine diphosphate + 4-Methyl-5-(2-phosphooxyethyl)thiazole <=> Diphosphate + Thiamin monophosphate (R03223, EC 2.5.1.3). Catalysed by thiamine-phosphate pyrophosphorylase: thiE.

## Serine biosynthesis, glycerate-3P => serine (module M00020, complete in this genome)
1. 3-Phospho-D-glycerate <=> 3-Phosphonooxypyruvate. 3-Phospho-D-glycerate + NAD+ <=> 3-Phosphonooxypyruvate + NADH + H+ (R01513, EC 1.1.1.95). Catalysed by D-3-phosphoglycerate dehydrogenase / 2-oxoglutarate reductase: serA (BLi02446).
2. 3-Phosphonooxypyruvate <=> O-Phospho-L-serine. O-Phospho-L-serine + 2-Oxoglutarate <=> 3-Phosphonooxypyruvate + L-Glutamate (R04173, EC 2.6.1.52). Catalysed by phosphoserine aminotransferase: serC (BLi01082).
3. O-Phospho-L-serine <=> L-Serine. O-Phospho-L-serine + H2O <=> L-Serine + Orthophosphate (R00582, EC 3.1.3.3). Catalysed by phosphoserine phosphatase: ysaA (BLi03042).

## C10-C20 isoprenoid biosynthesis, bacteria (module M00364, complete in this genome)
1. Dimethylallyl diphosphate + Isopentenyl diphosphate <=> Geranyl diphosphate. Dimethylallyl diphosphate + Isopentenyl diphosphate <=> Diphosphate + Geranyl diphosphate (R01658, EC 2.5.1.1). Catalysed by geranylgeranyl diphosphate synthase, type II: ispA (BLi02599).
2. Geranyl diphosphate + Isopentenyl diphosphate <=> trans,trans-Farnesyl diphosphate. Geranyl diphosphate + Isopentenyl diphosphate <=> Diphosphate + trans,trans-Farnesyl diphosphate (R02003, EC 2.5.1.10). Catalysed by geranylgeranyl diphosphate synthase, type II: ispA.
3. trans,trans-Farnesyl diphosphate + Isopentenyl diphosphate <=> Geranylgeranyl diphosphate. trans,trans-Farnesyl diphosphate + Isopentenyl diphosphate <=> Diphosphate + Geranylgeranyl diphosphate (R02061, EC 2.5.1.29). Catalysed by geranylgeranyl diphosphate synthase, type II: ispA.

## Proline biosynthesis, glutamate => proline (module M00015, complete in this genome)
1. L-Glutamate <=> L-Glutamyl 5-phosphate. ATP + L-Glutamate <=> ADP + L-Glutamyl 5-phosphate (R00239, EC 2.7.2.11). Catalysed by glutamate 5-kinase: proB (BLi01412), proJ (BLi02149).
2. L-Glutamyl 5-phosphate <=> L-Glutamate 5-semialdehyde. L-Glutamate 5-semialdehyde + Orthophosphate + NADP+ <=> L-Glutamyl 5-phosphate + NADPH + H+ (R03313, EC 1.2.1.41). Catalysed by glutamate-5-semialdehyde dehydrogenase: proA1 (BLi01413), proA2 (BLi02148).
3. L-Glutamate 5-semialdehyde <=> (S)-1-Pyrroline-5-carboxylate. L-Glutamate 5-semialdehyde <=> (S)-1-Pyrroline-5-carboxylate + H2O (R03314). Non-enzymatic.
4. (S)-1-Pyrroline-5-carboxylate <=> L-Proline. Reaction R01251 (proG, proH, proI), as in step 3 of module M00972.

## Assimilatory nitrate reduction, nitrate => ammonia (module M00531, complete in this genome)
1. Nitrate <=> Nitrite. Nitrite + Acceptor + H2O <=> Nitrate + Reduced acceptor (R00798, EC 1.7.99.-). Catalysed by nitrate reductase / nitrite oxidoreductase, alpha subunit: narG (BLi02074); nitrate reductase / nitrite oxidoreductase, beta subunit: narH (BLi02073); assimilatory nitrate reductase catalytic subunit: nasC (BLi00483); nitrate reductase gamma subunit: narI (BLi02071).
2. Nitrite <=> Ammonia. Ammonia + 3 NAD+ + 2 H2O <=> Nitrite + 3 NADH + 3 H+ (R00787, EC 1.7.1.4). Catalysed by nitrite reductase [NAD(P)H] small subunit: nasE (BLi00485); nitrite reductase [NAD(P)H] large subunit: nasB (BLi00482), nasD (BLi00484). Alternatively: Ammonia + 3 NADP+ + 2 H2O <=> Nitrite + 3 NADPH + 3 H+ (R00789, EC 1.7.1.4). Catalysed by nitrite reductase [NAD(P)H] small subunit: nasE; nitrite reductase [NAD(P)H] large subunit: nasB, nasD.
